Folate Metabolism in Pseudoxanthomonas suwonensis J47
Subsystem of EMBL GEMs Pseudoxanthomonas suwonensis J47, a genome-scale metabolic model of Pseudoxanthomonas suwonensis J47. It holds 11 reactions and 12 genes.
The model file names no subsystems; reactions are grouped by the subsystem or pathway that their identifiers have in BiGG, VMH, KEGG or MetaCyc, so a group may be only a fragment of its pathway.

1. Alkaline phosphatase  Dihydroneopterin, EC 3.1.3.1
   2-Amino-4-hydroxy-6-(erythro-1,2,3-trihydroxypropyl)dihydropteridine triphosphate + 3 H2O -> Dihydroneopterin + 2 H+ + 3 Phosphate  (cytosol)
   Genes: WP_037060304.1

2. Glycolaldehyde dehydrogenase, EC 1.2.1.21
   Glycolaldehyde + H2O + Nicotinamide adenine dinucleotide -> Glycolate + 2 H+ + Nicotinamide adenine dinucleotide - reduced  (cytosol)

3. 2-amino-4-hydroxy-6-hydroxymethyldihydropteridine diphosphokinase
   ATP + 2 Amino 4 hydroxy 6 hydroxymethyl 7 8 dihydropteridine -> AMP + H+ + 2 Amino 4 hydroxy 6 hydroxymethyl 7 8 dihydropteridine diphosphate  (cytosol)
   Genes: WP_051414596.1

4. Dihydropteroate synthase, EC 2.5.1.15
   4-Aminobenzoate + 2 Amino 4 hydroxy 6 hydroxymethyl 7 8 dihydropteridine diphosphate -> Dihydropteroate + Diphosphate  (cytosol)
   Genes: WP_028920698.1 or WP_051414596.1

5. Aminomethyltransferase, EC 2.1.2.10
   5-Formyltetrahydrofolate + H+ -> H2O + 5,10-Methenyltetrahydrofolate  (cytosol)
   Genes: WP_028920075.1

6. Methenyltetrahydrofolate cyclohydrolase, EC 3.5.4.9
   H2O + 5,10-Methenyltetrahydrofolate <-> 10-Formyltetrahydrofolate + H+  (cytosol)
   Genes: WP_051414484.1

7. Formyltetrahydrofolate deformylase, EC 3.5.1.10
   10-Formyltetrahydrofolate + H2O -> Formate + H+ + 5,6,7,8-Tetrahydrofolate  (cytosol)
   Genes: WP_028919384.1

8. Glycine Cleavage System, EC 2.1.2.10
   Glycine + Nicotinamide adenine dinucleotide + 5,6,7,8-Tetrahydrofolate -> CO2 + 5,10-Methylenetetrahydrofolate + Nicotinamide adenine dinucleotide - reduced + Ammonium  (cytosol)
   Genes: WP_028919215.1 and WP_028919216.1 and WP_028928186.1 and WP_081721071.1

9. Methylenetetrahydrofolate dehydrogenase (NADP), EC 1.5.1.5
   5,10-Methylenetetrahydrofolate + Nicotinamide adenine dinucleotide phosphate <-> 5,10-Methenyltetrahydrofolate + Nicotinamide adenine dinucleotide phosphate - reduced  (cytosol)
   Genes: WP_051414484.1

10. Tetrahydrofolate aminomethyltransferase, EC 2.1.2.10
   H2O + 5,10-Methenyltetrahydrofolate -> 5-Formyltetrahydrofolate + H+  (cytosol)
   Genes: WP_028919859.1

11. 5 10 methylenetetrahydrofolatereductase  NADPH, EC 1.5.1.20
   2 H+ + 5,10-Methylenetetrahydrofolate + Nicotinamide adenine dinucleotide phosphate - reduced -> 5-Methyltetrahydrofolate + Nicotinamide adenine dinucleotide phosphate  (cytosol)
   Genes: WP_028919239.1

Genes: WP_037060304.1, WP_028920698.1, WP_051414596.1, WP_028920075.1, WP_028919384.1, WP_028919215.1, WP_028919216.1, WP_028928186.1, WP_081721071.1, WP_051414484.1, WP_028919239.1, WP_028919859.1